Cofactor and Prosthetic Group Biosynthesis in Pseudoflavonifractor capillosus ATCC 29799
Subsystem of EMBL GEMs Pseudoflavonifractor capillosus ATCC 29799, a genome-scale metabolic model of Pseudoflavonifractor capillosus ATCC 29799. It holds 77 reactions and 50 genes.
The model file names no subsystems; reactions are grouped by the subsystem or pathway that their identifiers have in BiGG, VMH, KEGG or MetaCyc, so a group may be only a fragment of its pathway.

1. L-aspartate oxidase
   L-Aspartate + Ubiquinone-8 => H+ + Iminoaspartate + Ubiquinol-8  (cytosol)
   Genes: WP_006574913.1

2. Quinolinate synthase, EC 2.5.1.72
   Dihydroxyacetone phosphate + Iminoaspartate => 2 H2O + Phosphate + Quinolinate  (cytosol)

3. Nicotinate-nucleotide diphosphorylase (carboxylating), EC 2.4.2.19
   2 H+ + 5-Phospho-alpha-D-ribose 1-diphosphate + Quinolinate => CO2 + Nicotinate D-ribonucleotide + Diphosphate  (cytosol)

4. L-aspartate oxidase, EC 1.5.99
   L-Aspartate + Fumarate => H+ + Iminoaspartate + Succinate  (cytosol)
   Genes: WP_006574913.1

5. L-aspartate oxidase, EC 1.4.3.16
   L-Aspartate + O2 => H+ + Hydrogen peroxide + Iminoaspartate  (cytosol)
   Genes: WP_006574913.1

6. Biotin synthase, EC 2.8.1.6
   Dethiobiotin + 2 Sulfur <=> Biotin + Hydrogen sulfide  (cytosol)

7. Dihydrofolate reductase, EC 1.5.1.3
   7,8-Dihydrofolate + H+ + NADPH <=> NADP+ + 5,6,7,8-Tetrahydrofolate  (cytosol)
   Genes: WP_006574879.1 or WP_006574994.1

8. Erythrose 4-phosphate dehydrogenase, EC 1.2.1.72
   D-Erythrose 4-phosphate + H2O + NAD+ <=> 4-Phospho-D-erythronate + 2 H+ + NADH  (cytosol)
   Genes: WP_006573357.1

9. Erythronate 4-phosphate (4per) dehydrogenase, EC 1.1.1.290
   4-Phospho-D-erythronate + NAD+ <=> H+ + NADH + 2-Oxo-3-hydroxy-4-phosphobutanoate  (cytosol)

10. O-Phospho-4-hydroxy-L-threonine:2-oxoglutarate aminotransferase, EC 2.6.1.52
   L-Glutamate + 2-Oxo-3-hydroxy-4-phosphobutanoate <=> 2-Oxoglutarate + O-Phospho-4-hydroxy-L-threonine  (cytosol)
   Genes: WP_040647090.1

11. 4-Hydroxy-L-threonine synthase, EC 4.2.3.1
   H2O + O-Phospho-4-hydroxy-L-threonine => 4-Hydroxy-L-threonine + Phosphate  (cytosol)
   Genes: WP_006572462.1 or WP_006574269.1

12. 4-Hydroxy-L-threonine kinase, EC 2.7.1
   4-Hydroxy-L-threonine + ATP => ADP + H+ + O-Phospho-4-hydroxy-L-threonine  (cytosol)

13. Pyridoxine 5'-phosphate synthase
   1-deoxy-D-xylulose 5-phosphate + NAD+ + O-Phospho-4-hydroxy-L-threonine => CO2 + H+ + 2 H2O + NADH + Pyridoxine 5'-phosphate + Phosphate  (cytosol)
   Genes: WP_006574768.1

14. Pyridoxine 5'-phosphate oxidase, EC 1.4.3.5
   O2 + Pyridoxine 5'-phosphate => Hydrogen peroxide + Pyridoxal 5'-phosphate  (cytosol)
   Genes: WP_006574662.1

15. D-alanine transaminase
   D-Alanine + Pyridoxal 5'-phosphate => Pyridoxamine 5'-phosphate + Pyruvate  (cytosol)
   Genes: WP_006572646.1

16. Hypothetical enyme, EC 3.1.3.74
   H2O + Pyridoxamine 5'-phosphate => Phosphate + Pyridoxamine  (cytosol)

17. Pyridoxamine kinase, EC 2.7.1.35
   ATP + Pyridoxamine => ADP + H+ + Pyridoxamine 5'-phosphate  (cytosol)
   Genes: WP_006570669.1

18. Pyridoxamine 5'-phosphate oxidase, EC 1.4.3.5
   H2O + O2 + Pyridoxamine 5'-phosphate => Hydrogen peroxide + Ammonium + Pyridoxal 5'-phosphate  (cytosol)
   Genes: WP_006574662.1

19. Alanine transaminase
   L-Alanine + Pyridoxal 5'-phosphate => Pyridoxamine 5'-phosphate + Pyruvate  (cytosol)
   Genes: WP_006572646.1

20. 1-deoxy-D-xylulose 5-phosphate synthase, EC 2.2.1.7
   Glyceraldehyde 3-phosphate + H+ + Pyruvate => CO2 + 1-deoxy-D-xylulose 5-phosphate  (cytosol)
   Genes: WP_006572563.1

21. 1-deoxy-D-xylulose reductoisomerase, EC 1.1.1.267
   1-deoxy-D-xylulose 5-phosphate + H+ + NADPH => 2-C-methyl-D-erythritol 4-phosphate + NADP+  (cytosol)
   Genes: WP_006574528.1

22. 2-C-methyl-D-erythritol 4-phosphate cytidylyltransferase, EC 2.7.7.60
   2-C-methyl-D-erythritol 4-phosphate + CTP + H+ => 4-(cytidine 5'-diphospho)-2-C-methyl-D-erythritol + Diphosphate  (cytosol)
   Genes: WP_006572484.1

23. 4-(cytidine 5'-diphospho)-2-C-methyl-D-erythritol kinase, EC 2.7.1.148
   4-(cytidine 5'-diphospho)-2-C-methyl-D-erythritol + ATP => 2-phospho-4-(cytidine 5'-diphospho)-2-C-methyl-D-erythritol + ADP + H+  (cytosol)
   Genes: WP_006574109.1

24. 2-C-methyl-D-erythritol 2,4-cyclodiphosphate synthase, EC 4.6.1.12
   2-phospho-4-(cytidine 5'-diphospho)-2-C-methyl-D-erythritol => 2-C-methyl-D-erythritol 2,4-cyclodiphosphate + CMP  (cytosol)
   Genes: WP_040646720.1

25. 2C-methyl-D-erythritol 2,4 cyclodiphosphate dehydratase
   2-C-methyl-D-erythritol 2,4-cyclodiphosphate + NADH => 1-hydroxy-2-methyl-2-(E)-butenyl 4-diphosphate + H2O + NAD+  (cytosol)
   Genes: WP_006572087.1 or WP_006574526.1

26. 1-hydroxy-2-methyl-2-(E)-butenyl 4-diphosphate reductase (dmpp), EC 1.17.1.2
   H+ + 1-hydroxy-2-methyl-2-(E)-butenyl 4-diphosphate + NADH => Dimethylallyl diphosphate + H2O + NAD+  (cytosol)
   Genes: WP_006572482.1

27. Dimethylallyltranstransferase, EC 2.5.1.1
   Dimethylallyl diphosphate + Isopentenyl diphosphate => Geranyl diphosphate + Diphosphate  (cytosol)
   Genes: WP_006572565.1

28. Geranyltranstransferase, EC 2.5.1.10
   Geranyl diphosphate + Isopentenyl diphosphate => Farnesyl diphosphate + Diphosphate  (cytosol)
   Genes: WP_006572565.1

29. Octaprenyl pyrophosphate synthase, EC 2.5.1.90
   Farnesyl diphosphate + 5 Isopentenyl diphosphate => All-trans-Octaprenyl diphosphate + 5 Diphosphate  (cytosol)

30. 1,4-dihydroxy-2-naphthoate octaprenyltransferase
   1,4-Dihydroxy-2-naphthoate + All-trans-Octaprenyl diphosphate => 2-Demethylmenaquinone 8 + CO2 + H+ + Diphosphate  (cytosol)

31. S-adenosylmethione:2-demethylmenaquinone methyltransferase
   2-Demethylmenaquinone 8 + S-Adenosyl-L-methionine => S-Adenosyl-L-homocysteine + H+ + Menaquinone 8  (cytosol)
   Genes: WP_006573071.1

32. L-aspartate oxidase
   L-Aspartate + Menaquinone 8 => H+ + Iminoaspartate + Menaquinol 8  (cytosol)
   Genes: WP_006574913.1

33. Undecaprenyl diphosphate synthase, EC 2.5.1, 2.5.1.31, 2.5.1.
   Farnesyl diphosphate + 8 Isopentenyl diphosphate => 8 Diphosphate + Undecaprenyl diphosphate  (cytosol)
   Genes: WP_006574530.1

34. 1-hydroxy-2-methyl-2-(E)-butenyl 4-diphosphate reductase (ipdp), EC 1.17.1.2
   H+ + 1-hydroxy-2-methyl-2-(E)-butenyl 4-diphosphate + NADH => H2O + Isopentenyl diphosphate + NAD+  (cytosol)
   Genes: WP_006572482.1

35. Pyridoxal 5-phosphate phosphatase, EC 3.1.3.74
   H2O + Pyridoxal 5'-phosphate => Phosphate + Pyridoxal  (cytosol)
   Genes: WP_006571027.1 or WP_006575264.1 or WP_083870387.1

36. Pyridoxal kinase, EC 2.7.1.35
   ATP + Pyridoxal => ADP + H+ + Pyridoxal 5'-phosphate  (cytosol)
   Genes: WP_006570669.1

37. Pyridoxine 5-phosphate phosphatase, EC 3.1.3.74
   H2O + Pyridoxine 5'-phosphate => Phosphate + Pyridoxine  (cytosol)
   Genes: WP_006571027.1 or WP_083870387.1

38. Pyridoxine kinase, EC 2.7.1.35
   ATP + Pyridoxine => ADP + H+ + Pyridoxine 5'-phosphate  (cytosol)
   Genes: WP_006570669.1

39. GDP diphosphokinase, EC 2.7.6.5
   ATP + GDP => AMP + H+ + Guanosine 3',5'-bis(diphosphate)  (cytosol)
   Genes: WP_006571208.1

40. Guanosine-3',5'-bis(diphosphate) 3'-diphosphatase, EC 3.1.7.2
   H2O + Guanosine 3',5'-bis(diphosphate) => GDP + Diphosphate  (cytosol)

41. GTP diphosphokinase, EC 2.7.6.5
   ATP + GTP => AMP + Guanosine 3'-diphosphate 5'-triphosphate + H+  (cytosol)
   Genes: WP_006571208.1

42. Guanosine-5'-triphosphate,3'-diphosphate diphosphatase, EC 3.6.1.40
   Guanosine 3'-diphosphate 5'-triphosphate + H2O => H+ + Phosphate + Guanosine 3',5'-bis(diphosphate)  (cytosol)
   Genes: WP_006573480.1

43. Lipoyl(octanoyl) transferase
   H+ + Octanoyl-ACP (n-C8:0ACP) => Acyl carrier protein + Octanoate (protein bound)  (cytosol)

44. Lipoate synthase
   [4Fe-4S] iron-sulfur cluster + 2 S-Adenosyl-L-methionine + H+ + NAD+ + Octanoate (protein bound) => [2Fe-2S] iron-sulfur cluster + 2 5'-Deoxyadenosine + 2 Fe2+ + Lipoate (protein bound) + 2 L-Methionine + NADH  (cytosol)

45. Biotin synthase
   [2Fe-2S] iron-sulfur cluster + S-Adenosyl-L-methionine + Dethiobiotin => [2Fe-1S] desulfurated iron-sulfur cluster + Biotin + 5'-Deoxyadenosine + H+ + L-Methionine  (cytosol)

46. ISC [2Fe-2S] regeneration
   [2Fe-1S] desulfurated iron-sulfur cluster + IscS with bound sulfur + IscU scaffold protein => 4 H+ + IscS sulfur acceptor protein + IscU with bound [2Fe-2S] cluster  (cytosol)
   Genes: WP_006570673.1 and WP_040645937.1

47. ISC Cysteine desulfuration
   L-Cysteine + IscS sulfur acceptor protein => L-Alanine + IscS with bound sulfur  (cytosol)
   Genes: WP_040645937.1

48. ISC [2Fe-2S] Synthesis II
   FADH2 + 2 Fe2+ + 2 IscS with bound sulfur + IscU with bound [2Fe-2S] cluster => FAD + 6 H+ + 2 IscS sulfur acceptor protein + IscU with two bound [2Fe-2S] clusters  (cytosol)
   Genes: WP_006570673.1 and WP_040645937.1

49. ISC [4Fe-4S] Reduction
   FADH2 + 2 H+ + IscU with two bound [2Fe-2S] clusters => FAD + IscU with bound [4Fe-4S] cluster  (cytosol)
   Genes: WP_006570673.1 or (WP_006570673.1 and WP_040645937.1)

50. ISC [4Fe-4S] Transfer
   4 H+ + IscU with bound [4Fe-4S] cluster => [4Fe-4S] iron-sulfur cluster + IscU scaffold protein  (cytosol)
   Genes: WP_006570673.1 and WP_040645937.1

51. ISC [2Fe-2S] Transfer
   4 H+ + IscU with bound [2Fe-2S] cluster => [2Fe-2S] iron-sulfur cluster + IscU scaffold protein  (cytosol)
   Genes: WP_006570673.1 and WP_040645937.1

52. 5'-deoxyadenosine nuclosidase
   5'-Deoxyadenosine + H2O => 5'-deoxyribose + Adenine  (cytosol)

53. Sirohydrochlorin ferrochelatase, EC 4.99.1.4
   Fe2+ + Sirohydrochlorin => 3 H+ + Siroheme  (cytosol)
   Genes: WP_006571659.1

54. NAD diphosphatase, EC 3.6.1.9
   H2O + NAD+ => AMP + 2 H+ + NMN  (cytosol)
   Genes: WP_006572544.1

55. Nicotinamide-nucleotide adenylyltransferase, EC 2.7.7.18
   ATP + H+ + NMN => NAD+ + Diphosphate  (cytosol)
   Genes: WP_040647952.1

56. NAD kinase, EC 2.7.1.23
   ATP + NAD+ => ADP + H+ + NADP+  (cytosol)
   Genes: WP_006572561.1

57. NAD synthase (nh3), EC 6.3.1.5
   ATP + Deamino-NAD+ + Ammonium => AMP + H+ + NAD+ + Diphosphate  (cytosol)
   Genes: WP_006570690.1

58. Nicotinamidase, EC 3.5.1.19
   H2O + Nicotinamide => Nicotinate + Ammonium  (cytosol)
   Genes: WP_006571948.1

59. Naphthoate synthase, EC 4.1.3.36
   O-Succinylbenzoyl-CoA => CoA + 1,4-Dihydroxy-2-naphthoate  (cytosol)

60. Pantothenate kinase, EC 2.7.1.33
   ATP + (R)-Pantothenate => D-4'-Phosphopantothenate + ADP + H+  (cytosol)
   Genes: WP_006571587.1 or WP_006574498.1

61. Phosphopantothenate-cysteine ligase, EC 6.3.2.5
   D-4'-Phosphopantothenate + CTP + L-Cysteine => N-((R)-4-Phosphopantothenoyl)-L-cysteine + CMP + H+ + Diphosphate  (cytosol)
   Genes: WP_006574366.1

62. Phosphopantothenoylcysteine decarboxylase, EC 4.1.1.36
   N-((R)-4-Phosphopantothenoyl)-L-cysteine + H+ => CO2 + Pantetheine 4'-phosphate  (cytosol)
   Genes: WP_006574366.1

63. Pantetheine-phosphate adenylyltransferase, EC 2.7.7.3
   ATP + H+ + Pantetheine 4'-phosphate => Dephospho-CoA + Diphosphate  (cytosol)
   Genes: WP_006574087.1

64. Dephospho-CoA kinase, EC 2.7.1.24
   ATP + Dephospho-CoA => ADP + CoA + H+  (cytosol)
   Genes: WP_006574381.1

65. Riboflavin kinase, EC 2.7.1.26
   ATP + Riboflavin => ADP + FMN + H+  (cytosol)
   Genes: WP_006572212.1

66. FMN adenylyltransferase, EC 2.7.7.2
   ATP + FMN + H+ => FAD + Diphosphate  (cytosol)
   Genes: WP_006572212.1

67. FMN reductase, EC 1.5.1.42
   FMN + H+ + NADH => Reduced FMN + NAD+  (cytosol)
   Genes: WP_040646174.1

68. Thiamine kinase, EC 2.7.1.89
   ATP + Thiamin => ADP + H+ + Thiamin monophosphate  (cytosol)
   Genes: WP_006571419.1

69. Thiamine-phosphate kinase, EC 2.7.4.16
   ATP + Thiamin monophosphate => ADP + Thiamine diphosphate  (cytosol)

70. Glutamate-1-semialdehyde aminotransferase, EC 5.4.3.8
   L-Glutamate 1-semialdehyde <=> 5-Amino-4-oxopentanoate  (cytosol)
   Genes: WP_006571655.1

71. Porphobilinogen synthase, EC 4.2.1.24
   2 5-Amino-4-oxopentanoate => H+ + 2 H2O + Porphobilinogen  (cytosol)
   Genes: WP_040646326.1

72. Hydroxymethylbilane synthase, EC 4.3.1.8
   H2O + 4 Porphobilinogen => Hydroxymethylbilane + 4 Ammonium  (cytosol)
   Genes: WP_006571658.1

73. Uroporphyrinogen-III synthase, EC 4.2.1.75
   Hydroxymethylbilane => H2O + Uroporphyrinogen III  (cytosol)
   Genes: WP_006571657.1

74. Uroporphyrinogen methyltransferase, EC 2.1.1.107
   2 S-Adenosyl-L-methionine + Uroporphyrinogen III => 2 S-Adenosyl-L-homocysteine + Dihydrosirohydrochlorin + H+  (cytosol)
   Genes: WP_006571657.1 or WP_006571659.1

75. Sirohydrochlorin dehydrogenase (NAD), EC 1.3.1.76
   Dihydrosirohydrochlorin + NAD+ => H+ + NADH + Sirohydrochlorin  (cytosol)
   Genes: WP_006571659.1

76. Glutamyl-tRNA reductase, EC 1.2.1.70
   L-Glutamyl-tRNA(Glu) + H+ + NADPH => L-Glutamate 1-semialdehyde + NADP+ + TRNA (Glu)  (cytosol)
   Genes: WP_006571660.1

77. Glutamyl-tRNA synthetase, EC 6.1.1.24
   ATP + L-Glutamate + TRNA (Glu) => AMP + L-Glutamyl-tRNA(Glu) + Diphosphate  (cytosol)
   Genes: WP_006574508.1 or WP_006575184.1

Genes: WP_006572462.1, WP_006574269.1, WP_006572646.1, WP_006573071.1, WP_006574913.1, WP_006574109.1, WP_006574879.1, WP_006574994.1, WP_006572565.1, WP_006572482.1, WP_006574381.1, WP_006574528.1, WP_006572563.1, WP_006573357.1, WP_006572212.1, WP_040646174.1, WP_006571655.1, WP_006571208.1, WP_006571660.1, WP_006574508.1, WP_006575184.1, WP_006573480.1, WP_006571658.1, WP_006570673.1, WP_040645937.1, WP_006572087.1, WP_006574526.1, WP_040646720.1, WP_006572484.1, WP_006572544.1, WP_006572561.1, WP_006570690.1, WP_040647952.1, WP_006571948.1, WP_040647090.1, WP_006574662.1, WP_006574768.1, WP_006571027.1, WP_083870387.1, WP_006571587.1, WP_006574498.1, WP_040646326.1, WP_006574366.1, WP_006574087.1, WP_006570669.1, WP_006575264.1, WP_006571659.1, WP_006571419.1, WP_006574530.1, WP_006571657.1